Vitamin B6 metabolism in an organism or community that the file does not name
Subsystem of iVcul (maureencarey/paradigm), a genome-scale metabolic model of an organism or community that the file does not name. It holds 3 reactions.
The model file names no subsystems; reactions are grouped by the subsystem or pathway that their identifiers have in BiGG, VMH, KEGG or MetaCyc, so a group may be only a fragment of its pathway.

reaction | equation | compartment | EC | gene rule | PMID
PYDXO_1: Pyridoxamine:oxygen oxidoreductase (deaminating) | H2O + O2 + Pyridoxamine -> Hydrogen peroxide + Ammonium + Pyridoxal | cytoplasm | 1.4.3.5 | - | -
PYDXNO: Pyridoxine oxidase | O2 + Pyridoxine -> Hydrogen peroxide + Pyridoxal | cytoplasm | 1.4.3.5, 1.1.3.12 | - | -
PDYXPT_c: Pyridoxamine-pyruvic transaminase | Pyridoxamine + Pyruvate -> L-Alanine + Pyridoxal | cytoplasm | - | - | -